Starch and sucrose metabolism - Aeromonas hydrophila subsp. hydrophila AL09-71
KEGG pathway ahr00500
Organism: Aeromonas hydrophila subsp. hydrophila AL09-71 (Prokaryotes > Bacteria > other Gammaproteobacteria > Aeromonas)
Projected from a reference pathway through KEGG orthologs, so not all of it need apply to this organism.
Class: Metabolism > Carbohydrate metabolism

## Glycogen biosynthesis, glucose-1P => glycogen/starch (module M00854, complete in this genome)
1) D-Glucose 1-phosphate => UDP-glucose. UTP + D-Glucose 1-phosphate <=> Diphosphate + UDP-glucose (R00289, EC 2.7.7.9). Catalysed by UTP--glucose-1-phosphate uridylyltransferase: V428_19275.
2) UDP-glucose => Amylose. Reaction R00292. No gene is listed for this step.
3) From the substrate of step 1: D-Glucose 1-phosphate => ADP-glucose. ATP + D-Glucose 1-phosphate <=> Diphosphate + ADP-glucose (R00948, EC 2.7.7.27). Catalysed by glucose-1-phosphate adenylyltransferase: glgC (V428_13630), glgC (V428_15045), glgC (V428_21035).
4) ADP-glucose => Amylose. ADP-glucose + Amylose <=> ADP + Amylose (R02421, EC 2.4.1.21). Catalysed by starch synthase: V428_21040.
5) Amylose <=> Starch (R02110, EC 2.4.1.18). Catalysed by 1,4-alpha-glucan branching enzyme: V428_19870.

## Glycogen degradation, glycogen => glucose-6P (module M00855, complete in this genome)
1) Starch => D-Glucose 1-phosphate. Starch + Orthophosphate <=> Amylose + D-Glucose 1-phosphate (R02111, EC 2.4.1.1). Catalysed by glycogen phosphorylase: V428_11110; 4-alpha-glucanotransferase: V428_19875; pullulanase: V428_03375.
2) D-Glucose 1-phosphate <=> D-Glucose 6-phosphate (R08639, EC 5.4.2.2). Catalysed by phosphoglucomutase: V428_08760.

## Further reactions
  Starch => Maltodextrin. Starch + n H2O <=> (n+1) Maltodextrin (R11261, EC 3.2.1.68). Catalysed by isoamylase: V428_11310, V428_19865.
  D-Glucose => D-Glucose 6-phosphate. ATP + D-Glucose <=> ADP + D-Glucose 6-phosphate (R00299, EC 2.7.1.2). Catalysed by glucokinase: glk (V428_07555).
  D-Glucose 6-phosphate <=> D-Fructose 6-phosphate (R00771, EC 5.3.1.9). Catalysed by glucose-6-phosphate isomerase: pgi (V428_00870); glucose-6-phosphate isomerase, archaeal: V428_11555.
  alpha,alpha'-Trehalose 6-phosphate => D-Glucose + D-Glucose 6-phosphate. H2O + alpha,alpha'-Trehalose 6-phosphate <=> D-Glucose + D-Glucose 6-phosphate (R00837, EC 3.2.1.122, 3.2.1.93). Catalysed by trehalose-6-phosphate hydrolase: V428_21135; maltose-6'-phosphate glucosidase: V428_00660.
  alpha,alpha-Trehalose => alpha,alpha'-Trehalose 6-phosphate. alpha,alpha-Trehalose + Protein N(pi)-phospho-L-histidine <=> alpha,alpha'-Trehalose 6-phosphate + Protein histidine (R02780, EC 2.7.1.201). Catalysed by sugar PTS system EIIA component: V428_16955; trehalose PTS system EIIBC or EIIBCA component: V428_21140.
  Cellobiose => D-Glucose. Cellobiose + H2O <=> 2 D-Glucose (R00306, EC 3.2.1.21). Catalysed by beta-glucosidase: V428_14770.
  6-Phospho-beta-D-glucosyl-(1,4)-D-glucose => D-Glucose 6-phosphate + D-Glucose. 6-Phospho-beta-D-glucosyl-(1,4)-D-glucose + H2O <=> D-Glucose + D-Glucose 6-phosphate (R00839, EC 3.2.1.86). Catalysed by 6-phospho-beta-glucosidase: V428_12955.
  Cellodextrin => Cellobiose + D-Glucose. Cellodextrin + (n-2) H2O <=> (n-2) D-Glucose + Cellobiose (R02887, EC 3.2.1.21). Catalysed by beta-glucosidase: V428_14770.
  Starch <=> Dextrin + Maltose (R02112, EC 3.2.1.1, 3.2.1.133). Catalysed by alpha-amylase: V428_04455, V428_06670, V428_07075; cyclomaltodextrinase / maltogenic alpha-amylase / neopullulanase: V428_02695.
  Maltose => D-Glucose. Maltose + H2O <=> 2 D-Glucose (R00028, EC 3.2.1.20). Catalysed by alpha-glucosidase: V428_22810.
  Maltose => Maltose 6'-phosphate. Protein N(pi)-phospho-L-histidine + Maltose <=> Protein histidine + Maltose 6'-phosphate (R04111, EC 2.7.1.208). Catalysed by alpha-glucoside PTS system EIICB component: V428_00665; sugar PTS system EIIA component: V428_16955; maltose/glucose PTS system EIICB component: V428_07950.
  Maltose 6'-phosphate => D-Glucose + D-Glucose 6-phosphate. H2O + Maltose 6'-phosphate <=> D-Glucose + D-Glucose 6-phosphate (R00838, EC 3.2.1.122). Catalysed by maltose-6'-phosphate glucosidase: V428_00660.
  Maltose => D-Glucose + Amylose. Amylose + n D-Glucose <=> n Maltose (R05196, EC 2.4.1.25). Catalysed by 4-alpha-glucanotransferase: V428_19875.
  Cyclomaltodextrin => Maltodextrin. Cyclomaltodextrin + H2O <=> Maltodextrin (R03122, EC 3.2.1.54). Catalysed by cyclomaltodextrinase / maltogenic alpha-amylase / neopullulanase: V428_02695.
  Maltodextrin => Maltose. Maltodextrin + H2O <=> Maltose (R11262, EC 3.2.1.1, 3.2.1.133). Catalysed by alpha-amylase: V428_04455, V428_06670, V428_07075; cyclomaltodextrinase / maltogenic alpha-amylase / neopullulanase: V428_02695.
  Sucrose => D-Glucose + D-Fructose. Sucrose + H2O <=> D-Fructose + D-Glucose (R00801, EC 3.2.1.20, 3.2.1.26). Catalysed by alpha-glucosidase: V428_22810; beta-fructofuranosidase: V428_16610.
  D-Fructose => D-Fructose 6-phosphate. ATP + D-Fructose <=> ADP + D-Fructose 6-phosphate (R00760, EC 2.7.1.4). Catalysed by fructokinase: V428_04160, V428_16620.
  Sucrose => Sucrose 6-phosphate. Sucrose + Protein N(pi)-phospho-L-histidine <=> Sucrose 6-phosphate + Protein histidine (R00811, EC 2.7.1.211). Catalysed by sucrose PTS system EIIBCA or EIIBC component: V428_16615.
  Sucrose 6-phosphate => D-Fructose + D-Glucose 6-phosphate. Sucrose 6-phosphate + H2O <=> D-Fructose + D-Glucose 6-phosphate (R03921, EC 3.2.1.26). Catalysed by beta-fructofuranosidase: V428_16610.
  beta-D-Glucoside => D-Glucose. beta-D-Glucoside + H2O <=> D-Glucose + ROH (R03527, EC 3.2.1.21). Catalysed by beta-glucosidase: V428_14770.

## Modules complete in this genome
  Glycogen degradation, glycogen => glucose-6P (M00855)
  Glycogen biosynthesis, glucose-1P => glycogen/starch (M00854)
